One subsystem of Path2Models BMID000000141307, a genome-scale metabolic model of Isoptericola variabilis (strain 225): 12 reactions and 18 genes.
The model assigns no subsystems; reactions are grouped by the KEGG pathway of their KEGG reaction, so a group may be only a fragment of its pathway. Arrows are two-way because the pipeline did not curate directions.

1. ATP:(R)-glycerate 3-phosphotransferase, EC 2.7.1.31
   H(+) + 3-phospho-D-glycerate + ADP <=> D-glycerate + ATP  (intracellular)
   Genes: Isova_2456 or MetaCyc_GI39_2501_MONOMER
   KEGG R01514

2. D-Glyceraldehyde:NAD+ oxidoreductase, EC 1.2.1.3
   H2O + D-glyceraldehyde + NAD(+) <=> 2 H(+) + NADH(2-) + D-glycerate  (intracellular)
   Genes: Isova_0858 or Isova_1953
   KEGG R01752

3. glycerol:NAD+ 2-oxidoreductase, EC 1.1.1.1, 1.1.1.14, 1.1.1.287, 1.1.1.6, 1.1.99.22
   H(+) + NADH(2-) + glycerone <=> NAD(+) + alditol  (intracellular)
   KEGG R01034

4. ATP:glycerol 3-phosphotransferase, EC 2.7.1.30
   H(+) + sn-glycerol 3-phosphate(2-) + ADP <=> ATP + alditol  (intracellular)
   Genes: Isova_0533 or Isova_1728 or MetaCyc_GI39_541_MONOMER or MetaCyc_GI39_1755_MONOMER
   KEGG R00847

5. sn-glycerol-3-phosphate phosphohydrolase, EC 3.1.3.21
   H2O + sn-glycerol 3-phosphate(2-) <=> alditol + phosphate  (intracellular)
   Genes: Isova_0533 or Isova_1728
   KEGG R00841

6. 1-acylglycerol acylhydrolase, EC 3.1.1.23, 3.1.1.79
   H2O + a monoacylglycerol <=> H(+) + fatty acid anion + alditol  (intracellular)
   KEGG R01351, R07293

7. triacylglycerol acylhydrolase, EC 3.1.1.3, 3.1.1.34, 3.1.1.79
   H2O + a triacylglycerol <=> H(+) + 1,2-diacyl-sn-glycerol + fatty acid anion  (intracellular)
   Genes: MetaCyc_GI39_1979_MONOMER
   KEGG R01369, R02250

8. ATP:1,2-diacylglycerol 3-phosphotransferase, EC 2.7.1.107
   H(+) + a 1,2-diacylglycerol-3-phosphate + ADP <=> ATP + 1,2-diacyl-sn-glycerol  (intracellular)
   Genes: MetaCyc_GI39_1574_MONOMER or MetaCyc_GI39_2907_MONOMER
   KEGG R02240

9. acyl-CoA:1-acyl-sn-glycerol-3-phosphate 2-O-acyltransferase, EC 2.3.1.51
   a 1,2-diacylglycerol-3-phosphate + CoA <=> 1-acyl-sn-glycerol 3-phosphate + acyl-CoA  (intracellular)
   Genes: Isova_0070 or Isova_1815
   KEGG R02241

10. acyl-CoA:sn-glycerol-3-phosphate 1-O-acyltransferase, EC 2.3.1.15
   CoA + 1-acyl-sn-glycerol 3-phosphate <=> acyl-CoA + sn-glycerol 3-phosphate(2-)  (intracellular)
   KEGG R00851

11. ATP:glycerone phosphotransferase, EC 2.7.1.29
   H(+) + ADP + glycerone phosphate <=> ATP + glycerone  (intracellular)
   Genes: Isova_1171 or Isova_1172 or MetaCyc_GI39_1193_MONOMER or MetaCyc_GI39_1192_MONOMER
   KEGG R01011

12. Digalactosyl-diacylglycerol galactohydrolase, EC 3.2.1.22
   3-[alpha-D-galactosyl-(1->6)-beta-D-galactosyl]-1,2-diacyl-sn-glycerol + H2O <=> D-galactopyranose + 1,2-diacyl-3-beta-D-galactosyl-sn-glycerol  (intracellular)
   Genes: Isova_2425
   KEGG R04470

Subsystem: Glycerolipid metabolism